One subsystem of Lactobacillus plantarum strain NI326 (Tjmoutinho/Lactobacillus), a genome-scale metabolic model of Lactiplantibacillus plantarum: 4 reactions and 4 genes.
The model file names no subsystems; reactions are grouped by the subsystem or pathway that their identifiers have in BiGG, VMH, KEGG or MetaCyc, so a group may be only a fragment of its pathway.

- H2O + N-Acetyl-beta-alanine ⇌ Acetate + beta-Alanine in the cytosol. N-Acetyl-beta-alanine amidohydrolase (EC 3.5.1.21), encoded by 1590_._593_._peg_._439.
- NADH + 2 H+ + beta-Alanine ⇌ H2O + NAD + 3-Aminopropanal in the cytosol. 3-aminopropanal:NAD+ oxidoreductase (EC 1.2.1.-, 1.2.1.19, 1.2.1.3), encoded by 1590_._593_._peg_._4.
- beta-Alanyl-CoA ⇌ NH3 + Acrylyl-CoA in the cytosol. beta-alanyl-CoA ammonia-lyase (acryloyl-CoA-forming) (EC 4.3.1.6), encoded by 1590_._593_._peg_._623.
- L-Aspartate + H+ → CO2 + beta-Alanine in the cytosol. L-aspartate 1-carboxy-lyase (beta-alanine-forming) (EC 4.1.1.11, 4.1.1.15), encoded by 1590_._593_._peg_._2798.

Genes: 1590_._593_._peg_._439, 1590_._593_._peg_._623, 1590_._593_._peg_._2798, 1590_._593_._peg_._4

Subsystem: beta-Alanine metabolism